umbelliferone biosynthesis in Stanieria cyanosphaera
Subsystem of Stanieria-Cyanosphaera (paromita98/RECONSTRUCTION-OF-GENOME-SCALE-METABOLIC-MODEL), a genome-scale metabolic model of Stanieria cyanosphaera. It holds 6 reactions and 2 genes.

reaction | equation | compartment | EC | gene rule | PMID
4-Coumarate:CoA ligase (AMP-forming) | ATP + CoA + 4-Coumarate → PPi + H+ + AMP + 4-Coumaroyl-CoA | cytosol | 6.2.1.12 | NC_019748_1_2945471_2947585 | -
Caffeate:CoA ligase (AMP-forming) | ATP + CoA + Caffeate → PPi + H+ + AMP + Caffeoyl-CoA | cytosol | 6.2.1.12 | NC_019748_1_2945471_2947585 | -
Ferulate:CoA ligase (AMP-forming) | ATP + CoA + Ferulate → PPi + H+ + AMP + Feruloyl-CoA | cytosol | 6.2.1.34 | NC_019748_1_245794_247245 or NC_019748_1_2945471_2947585 | -
Sinapate:CoA ligase (AMP-forming) | ATP + CoA + Sinapate → PPi + H+ + AMP + Sinapoyl-CoA | cytosol | 6.2.1.12 | NC_019748_1_2945471_2947585 | -
trans-Cinnamate:CoA ligase (AMP-forming) | ATP + CoA + (E)-Cinnamate → PPi + H+ + AMP + Cinnamoyl-CoA | cytosol | 6.2.1.12 | NC_019748_1_2945471_2947585 | -
4-coumarate:CoA ligase (AMP-forming) | ATP + CoA + 5-Hydroxyferulate → PPi + AMP + 5-Hydroxyferuloyl-CoA | cytosol | 6.2.1.12 | NC_019748_1_2945471_2947585 | -

Genes: NC_019748_1_2945471_2947585, NC_019748_1_245794_247245